Exchange and demand reactions in [Clostridium] leptum
Subsystem of 1535.0 (lanl/friendlyNets), a genome-scale metabolic model of [Clostridium] leptum. It holds 66 reactions.

Boundary reactions, extracellular space, both ways: Pb; L-alanylglycine; ala-L-Thr-L; PPi; H+; ala-L-glu-L; L-Proline; Na+; Cd2+; Glycerol-3-phosphate; Cu2+; Cys-Gly; NH3; K+; Gly-Met; Phosphate; Zn2+; ala-L-asp-L; Gly-Phe; Gly-Cys; Gly-Gln; Riboflavin; L-Arabinose; Amylotriose; Molybdate; Fe2+; Maltose; Gly-Tyr; Co2+; Hg2+; Ala-Leu; gly-asp-L; gly-pro-L; Mg; Maltohexaose; Gly-Leu; BIOT; gly-glu-L; Ala-Gln; Uracil; met-L-ala-L; gly-asn-L; Ala-His; Thiamin; D-Glucose; H2O; fe3; O2; CO2.
Boundary reactions, cytosol, leaves the system: Biomass; glycogen(n-1); S-Adenosyl-4-methylthio-2-oxobutanoate.
Boundary reactions, extracellular space, enters the system: L-Lysine; Mn2+; Deoxyadenosine; Folate; GSH; meso-2,6-Diaminopimelate; TTP; Ca2+; 8-Amino-7-oxononanoate; Heme; Dephospho-CoA; Cl-; 1,2-Diacyl-sn-glycerol dioctadecanoyl.
Boundary reactions, extracellular space, leaves the system: 7-8-Diaminononanoate.